Exchange and demand reactions in Arabidopsis thaliana
Subsystem of Arnold2014_fum2_Cold_Loopless_Cyclic_Nmin (HAHerrmann/FluxSamplingCol0Fum2), a genome-scale metabolic model of Arabidopsis thaliana. It holds 3 reactions.

Boundary reactions, cytosol, leaves the system: Malate.

Boundary reactions, cytosol, closed by default: Fumarate.

Boundary reactions, chloroplast, leaves the system: Starch, X+1 glucose units.